One subsystem of Path2Models BMID000000140823, a genome-scale metabolic model of Hyperthermus butylicus (strain DSM 5456 / JCM 9403): 3 reactions and 1 gene.
The model assigns no subsystems; reactions are grouped by the KEGG pathway of their KEGG reaction, so a group may be only a fragment of its pathway. Arrows are two-way because the pipeline did not curate directions.

1. R07899, EC 2.3.1.16
   CoA + OPC4-3-ketoacyl-CoA ⇌ acetyl-CoA(4-) + jasmonoyl-CoA  (intracellular)
   Genes: HBUT_RS08000
   KEGG R07899

2. R07895, EC 2.3.1.16
   CoA + OPC6-3-ketoacyl-CoA ⇌ acetyl-CoA(4-) + OPC4-CoA  (intracellular)
   Genes: HBUT_RS08000
   KEGG R07895

3. R07891, EC 2.3.1.16
   CoA + OPC8-3-ketoacyl-CoA ⇌ acetyl-CoA(4-) + OPC6-CoA  (intracellular)
   Genes: HBUT_RS08000
   KEGG R07891

Subsystem: alpha-Linolenic acid metabolism